Taurine and hypotaurine metabolism - Klebsiella variicola KP5-1
KEGG pathway kpk00430
Organism: Klebsiella variicola KP5-1 (Prokaryotes > Bacteria > Enterobacteria > Klebsiella)
Derived from the reference map by orthology, which does not show that the pathway is active here.
Class: Metabolism > Metabolism of other amino acids

[Phosphate acetyltransferase-acetate kinase pathway, acetyl-CoA => acetate (module M00579, complete in this genome)]
1) Acetyl-CoA <=> Acetyl phosphate. Acetyl-CoA + Orthophosphate <=> CoA + Acetyl phosphate (R00230, EC 2.3.1.8). Catalysed by phosphate acetyltransferase: A593_03300.
2) Acetyl phosphate <=> Acetate. ATP + Acetate <=> ADP + Acetyl phosphate (R00315, EC 2.7.2.1). Catalysed by acetate kinase: A593_03295.

[Further reactions]
Sulfoacetaldehyde => 2-Hydroxyethanesulfonate. Sulfoacetaldehyde + NADPH + H+ <=> 2-Hydroxyethanesulfonate + NADP+ (R02600, EC 1.1.1.313). Catalysed by sulfoacetaldehyde reductase: A593_17310.
Taurine => 5-L-Glutamyl-taurine. (5-L-Glutamyl)-peptide + Taurine <=> Peptide + 5-L-Glutamyl-taurine (R01687, EC 2.3.2.2). Catalysed by gamma-glutamyltranspeptidase / glutathione hydrolase: ggt (A593_09240).
Taurine => Aminoacetaldehyde + Sulfite. Taurine + 2-Oxoglutarate + Oxygen <=> Sulfite + Aminoacetaldehyde + Succinate + CO2 (R05320, EC 1.14.11.17). Catalysed by taurine dioxygenase: tauD (A593_15950).

[Modules complete in this genome]
Phosphate acetyltransferase-acetate kinase pathway, acetyl-CoA => acetate (M00579)
